Pathway: O-Antigen repeat unit biosynthesis - Shewanella sp. MR-7
KEGG pathway shm00542
Organism: Shewanella sp. MR-7 (Prokaryotes > Bacteria > other Gammaproteobacteria > Shewanella)
Projected from a reference pathway through KEGG orthologs, so not all of it need apply to this organism.
Only part of this genome's gene assignments is listed here.
Class: Metabolism > Glycan biosynthesis and metabolism

Genes
* Shewmr7_1396: undecaprenyl-phosphate alpha-N-acetylglucosaminyl 1-phosphatetransferase [K02851; EC 2.7.8.33, 2.7.8.35]
* Shewmr7_1397: undecaprenyl-phosphate alpha-N-acetylglucosaminyl 1-phosphatetransferase [K02851; EC 2.7.8.33, 2.7.8.35]
